SRR9205995.asm1 (Gibbons-Lab/2021_microbiome_course_data): Nucleotides
Organism: an organism or community that the file does not name
4 reactions and 3 genes.
The model file names no subsystems; reactions are grouped by the subsystem or pathway that their identifiers have in BiGG, VMH, KEGG or MetaCyc, so a group may be only a fragment of its pathway.

- DAMP + DATP ⇌ 2 DADP in the cytosol. Adenylate kinase (d form), encoded by k141_8_46.
- CMP + CTP ⇌ 2 CDP in the cytosol. Adenylate kinase, encoded by k141_8_46.
- CTP + DCMP ⇌ CDP + DCDP in the cytosol. Adenylate kinase, encoded by k141_8_46.
- ATP + H+ + Sulfate → Adenosine 5'-phosphosulfate + Diphosphate in the cytosol. Sulfate adenylyltransferase (EC 2.7.7.4), encoded by k141_30_77 and k141_30_78.